AGORA2 Klebsiella pneumoniae UHKPC26: Zeatin biosynthesis
Organism: Klebsiella pneumoniae UHKPC26
3 reactions and 4 genes.
Reactions are grouped by the subsystem they have in other AGORA2 strains.

1. 2-Isopentenyl-diphosphate:ATP delta2-isopentenyltransferase (2IPDPIPT)
   ATP + Dimethylallyl diphosphate + H+ <=> Isopentenyladenosine-5-triphosphate + Diphosphate  (cytoplasm)
   Genes: HK34_RS04135 or WP_002918371.1

2. O-Acetyl-L-serine acetate-lyase (adding N6-substituted adenine) (ASAL)
   O-Acetyl-L-serine + trans-Zeatin <=> Acetate + H+ + Lupinate  (cytoplasm)
   Genes: WP_002895086.1 or WP_002909064.1

3. 2-Isopentenyl-diphosphate:ADP delta2-isopentenyltransferase (IPDPIPT)
   ADP + Dimethylallyl diphosphate + H+ <=> Isopnetenyladenosine-5-diphosphate + Diphosphate  (cytoplasm)
   Genes: WP_002918371.1 or HK34_RS04135